Organism: Bos taurus
Category: Metabolite Pathway / Metabolic
Propagated by homology from SMP0034509

Description
A triglyceride (TG, triacylglycerol, TAG, or triacylglyceride) is an ester derived from glycerol and three fatty acids. Triglycerides are the main constituents of body fat in humans and other animals, as well as vegetable fat. They are also present in the blood to enable the bidirectional transference of adipose fat and blood glucose from the liver, and are a major component of human skin oils. (Wikipedia) De novo biosynthesis of triglycerides is also known as the phosphatidic acid pathway, and it is mainly associated with the liver and adipose tissue. All membrane-localized enzymes are coloured dark green in the image. First, dihydroxyacetone phosphate (or glycerone phosphate) from glycolysis is used by the cytosolic enzyme glycerol-3-phosphate dehydrogenase [NAD(+)] to synthesize sn-glycerol 3-phosphate. Second, the mitochondrial outer membrane enzyme glycerol-3-phosphate acyltransferase esterifies an acyl-group to the sn-1 position of sn-glycerol 3-phosphate to form 1-acyl-sn-glycerol 3-phosphate (lysophosphatidic acid or LPA). The next three steps are localized to the endoplasmic reticulum membrane. The enzyme 1-acyl-sn-glycerol-3-phosphate acyltransferase converts LPA into phosphatidic acid (1,2-diacyl-sn-glycerol 3-phosphate) by esterifying an acyl-group to the sn-2 position of the glycerol backbone. Next, magnesium-dependent phosphatidate phosphatase catalyzes the conversion of phosphatidic acid into diacylglycerol. Last, the enzyme diacylglycerol O-acyltransferase synthesizes triacylglycerol from diacylglycerol and a fatty acyl-CoA.

Proteins
Glycerol-3-phosphate dehydrogenase [NAD(+)], cytoplasmic (GPD1, Q5EA88)

Metabolites
Coenzyme A; DG(20:2(11Z,14Z)/14:0/0:0); Dihydroxyacetone phosphate; Eicosadienoyl-CoA; Glycerol 3-phosphate; Hydrogen Ion; LysoPA(20:2(11Z,14Z)/0:0); NAD; NADH; PA(20:2(11Z,14Z)/14:0); Phosphate; Stearidonoyl-CoA; Tetradecanoyl-CoA ; TG(20:2(11Z,14Z)/14:0/18:4(6Z,9Z,12Z,15Z)); Water

Reactions among these elements
1. Dihydroxyacetone phosphate + NADH => Glycerol 3-phosphate + NAD; enzyme: Glycerol-3-phosphate dehydrogenase [NAD(+)], cytoplasmic (GPD1)
2. Eicosadienoyl-CoA + Glycerol 3-phosphate => Coenzyme A + LysoPA(20:2(11Z,14Z)/0:0); enzyme: Glycerol-3-phosphate acyltransferase (GNPAT)
3. LysoPA(20:2(11Z,14Z)/0:0) + Tetradecanoyl-CoA  => Coenzyme A + PA(20:2(11Z,14Z)/14:0); enzyme: 1-Acyl-sn-glycerol-3-phosphate acyltransferase
4. PA(20:2(11Z,14Z)/14:0) + Water => DG(20:2(11Z,14Z)/14:0/0:0) + Phosphate; enzyme: Phosphatidate phosphatase
5. DG(20:2(11Z,14Z)/14:0/0:0) + Stearidonoyl-CoA => TG(20:2(11Z,14Z)/14:0/18:4(6Z,9Z,12Z,15Z)) + Coenzyme A; enzyme: Diacylglycerol O-acyltransferase

References
PMID 16305752, PMID 16276094, PMID 11860120, PMID 19393038, PMID 11827942, PMID 12077321

Pathway: De Novo Triacylglycerol Biosynthesis TG(20:2(11Z,14Z)/14:0/18:4(6Z,9Z,12Z,15Z)) (SMP0160159, PW161828)